Organism: Escherichia coli
Category: Metabolic

## Summary
Phospholipids are membrane components in E. coli. The major phospholipids of E. coli are phosphatidylethanolamine, phosphatidylglycerol and cardiolipin. All phospholipids contain sn-glycerol-3-phosphate esterified with fatty acids at the sn-1 and sn-2 positions. The reaction starts from a glycerone phosphate (dihydroxyacetone phosphate) produced in glycolysis. The glycerone phosphate is transformed to a sn-glycerol 3-phosphate (glycerol 3 phosphate) by NADPH driven glycerol-3-phosphate dehydrogenase. Sn-glycerol 3-phosphate is transformed to a 1-acyl-sn-glycerol 3-phosphate(1-oleyl-2-lyso-phosphatidate , 1-palmitoylglycerol 3-phosphate , 1-stearoyl-sn-glycerol 3-phosphate). This can be achieve by a sn-glycerol-3-phosphate 1-0-acyltransferase that interacts either with a long-chain acyl-CoA or with an acyl-[acp]. The 1-acyl-sn-glycerol 3-phosphate is transformed into a 1,2-diacyl-sn-glycerol 3-phosphate through a 1-acylglycerol-3-phosphate O-acyltransferase. This compound is then converted into a CPD-diacylglycerol through a CTP (phosphatidate cytididyltransferase. CPD-diacylglycerol can be transformed either to a L-1-phosphatidylserine or a L-1-phosphatidylglycerol-phosphate through a phosphatidylserine synthase or a phosphatidylglycerophosphate synthase respectively. The L-1-phosphatidylserine transforms into L-1-phosphatidylethanolamine through a phosphatidylserine decarboxylase, o the other hand L-1-phosphatidylglycerol-phosphate gets transformed into a L-1-phosphatidyl-glycerol through a phosphatidylglycerophosphatase. These 2 products combines produce a cardiolipin and a ethanolamine. The L-1 phosphatidyl-glycerol can also interact with cardiolipin synthase resulting in a glycerol and a cardiolipin.

## Proteins
Glycerol-3-phosphate dehydrogenase [NAD(P)+] (gpsA, P0A6S7); Glycerol-3-phosphate acyltransferase (plsB, P0A7A7); 1-acyl-sn-glycerol-3-phosphate acyltransferase (plsC, P26647); Phosphatidate cytidylyltransferase (cdsA, P0ABG1); CDP-diacylglycerol--serine O-phosphatidyltransferase (pssA, P23830); Phosphatidylserine decarboxylase proenzyme (psd, P0A8K1); CDP-diacylglycerol--glycerol-3-phosphate 3-phosphatidyltransferase (pgsA, P0ABF8); Phosphatidylglycerophosphatase B (pgpB, P0A924); Phosphatidylglycerophosphatase A (pgpA, P18200); Cardiolipin synthase C (clsC, P75919)

## Metabolites
Carbon dioxide; CDP-DG(15:1(9Z)/16:0); Coenzyme A; Cytidine monophosphate; Cytidine triphosphate; DG(15:1(9Z)/16:0/0:0); Dihydroxyacetone phosphate; Ethanolamine; Glycerol 3-phosphate; Hydrogen Ion; L-Serine; LysoPA(15:1(9Z)/0:0); NADP; NADPH; PE(15:1(9Z)/16:0); PG(15:1(9Z)/16:0); PGP(15:1(9Z)/16:0); Phosphate; PS(15:1(9Z)/16:0); Pyrophosphate; Water

## Reactions among these elements
1. Dihydroxyacetone phosphate + Hydrogen Ion + NADPH => NADP + Glycerol 3-phosphate; enzyme: glycerol-3-phosphate dehydrogenase (aerobic) (gpsA)
2. CDP-DG(15:1(9Z)/16:0) + Glycerol 3-phosphate => PGP(15:1(9Z)/16:0) + Hydrogen Ion + Cytidine monophosphate; enzyme: CDP-diacylglycerol--glycerol-3-phosphate 3-phosphatidyltransferase

## References
PMID 26443744

Pathway: Phospholipid Biosynthesis CL(15:1(9Z)/16:0/16:1(9Z)/25:0) (PW761545)